One subsystem of mitocore_v1.01 (Rmayana/frontier-research-harness), a genome-scale metabolic model of an organism or community that the file does not name: 3 reactions.
The model file names no subsystems; reactions are grouped by the subsystem or pathway that their identifiers have in BiGG, VMH, KEGG or MetaCyc, so a group may be only a fragment of its pathway.

1. glycerol-3-phosphate dehydrogenase (NAD+), EC 1.1.1.8, 1.1.1.94
   NAD + sn-Glycerol 3-phosphate <-> H + NADH + Glycerone phosphate  (cytosol)

2. choline phosphatase
   H2O + Phosphatidylcholine -> H + Choline + Phosphatidate  (mitochondrion)

3. phosphatidate cytidylyltransferase
   H + Phosphatidate + CTP <-> Diphosphate + CDP-diacylglycerol  (mitochondrion)

Subsystem: Glycerophospholipid metabolism